AGORA 1.03 Bifidobacterium breve UCC2003 (NCIMB8807): Glycine, serine, alanine, and threonine metabolism
Organism: Bifidobacterium breve UCC2003 (NCIMB8807)
14 reactions and 15 genes.

1. L-2-amino-3-oxobutanoate decarboxylation (spontaneous), EC 1.1.1.381
   L-2-amino-3-oxobutanoic acid + proton → ammonioacetone + carbon dioxide  (cytosol)

2. aspartate kinase, irreversible
   L-aspartate(1-) + ATP → 4-Phospho-L-aspartate + ADP  (cytosol)
   Genes: (326426.7.peg.160 and 326426.7.peg.161) or 326426.7.peg.397

3. aspartate-semialdehyde dehydrogenase, EC 1.2.1.11
   L-Aspartate 4-semialdehyde + Nicotinamide adenine dinucleotide phosphate + hydrogenphosphate ⇌ 4-Phospho-L-aspartate + proton + Nicotinamide adenine dinucleotide phosphate - reduced  (cytosol)
   Genes: 326426.7.peg.162

4. glycine cleavage complex, EC 2.1.2.10
   S-Aminomethyldihydrolipoylprotein + 5,6,7,8-Tetrahydrofolate → Dihydrolipolprotein + 5,10-Methylenetetrahydrofolate + Ammonium  (cytosol)
   Genes: 326426.7.peg.539

5. glycine-cleavage complex, EC 1.8.1.4
   Dihydrolipolprotein + Nicotinamide adenine dinucleotide → proton + Lipoylprotein + Nicotinamide adenine dinucleotide - reduced  (cytosol)
   Genes: (326426.7.peg.539) or (326426.7.peg.539)

6. homoserine dehydrogenase (NADH)
   L-homoserine + Nicotinamide adenine dinucleotide ⇌ L-Aspartate 4-semialdehyde + proton + Nicotinamide adenine dinucleotide - reduced  (cytosol)
   Genes: 326426.7.peg.1896

7. homoserine dehydrogenase (NADPH), EC 1.1.1.3
   L-homoserine + Nicotinamide adenine dinucleotide phosphate ⇌ L-Aspartate 4-semialdehyde + proton + Nicotinamide adenine dinucleotide phosphate - reduced  (cytosol)
   Genes: 326426.7.peg.1896

8. homoserine kinase, EC 2.7.1.39
   ATP + L-homoserine → ADP + proton + O-phosphonato-L-homoserine(2-)  (cytosol)
   Genes: 326426.7.peg.1895 or 326426.7.peg.2072

9. Threonine Synthase, EC 4.2.3.1
   Water + O-phosphonato-L-homoserine(2-) → hydrogenphosphate + L-threonine  (cytosol)
   Genes: 326426.7.peg.794

10. Threonine aldolase
   L-threonine → acetaldehyde + Glycine  (cytosol)
   Genes: 326426.7.peg.669

11. L-Threonine Deaminase, EC 4.3.1.19
   L-threonine → 2-Oxobutanoate + Ammonium  (cytosol)
   Genes: 326426.7.peg.2013

12. 3-Phospho-D-glycerateNAD+ 2-oxidoreductase
   3-Phospho-D-glycerate + Nicotinamide adenine dinucleotide ⇌ 3-phosphonatooxypyruvate(3-) + proton + Nicotinamide adenine dinucleotide - reduced  (cytosol)
   Genes: 326426.7.peg.1380 or 326426.7.peg.1447

13. Phosphoserine Transaminase, EC 2.6.1.52
   3-phosphonatooxypyruvate(3-) + L-glutamate(1-) → 2-Oxoglutarate + O-Phospho-L-serine  (cytosol)
   Genes: 326426.7.peg.1701

14. Phosphoserine Phosphatase (L-Serine), EC 3.1.3.3
   Water + O-Phospho-L-serine → hydrogenphosphate + L-serine  (cytosol)
   Genes: 326426.7.peg.1508

Genes: 326426.7.peg.162, 326426.7.peg.160, 326426.7.peg.161, 326426.7.peg.397, 326426.7.peg.539, 326426.7.peg.1896, 326426.7.peg.1895, 326426.7.peg.2072, 326426.7.peg.1380, 326426.7.peg.1447, 326426.7.peg.1701, 326426.7.peg.1508, 326426.7.peg.669, 326426.7.peg.2013, 326426.7.peg.794